Organism: Bos taurus
Category: Metabolic
Propagated by homology from PW040089

Summary:
A triglyceride (TG, triacylglycerol, TAG, or triacylglyceride) is an ester derived from glycerol and three fatty acids. Triglycerides are the main constituents of body fat in humans and other animals, as well as vegetable fat. They are also present in the blood to enable the bidirectional transference of adipose fat and blood glucose from the liver, and are a major component of human skin oils (Wikipedia). De novo biosynthesis of triglycerides is also known as the phosphatidic acid pathway, and it is mainly associated with the liver and adipose tissue. All membrane-localized enzymes are coloured dark green in the image. First, dihydroxyacetone phosphate (or glycerone phosphate) from glycolysis is used by the cytosolic enzyme glycerol-3-phosphate dehydrogenase [NAD(+)] to synthesize sn-glycerol 3-phosphate. Second, the mitochondrial outer membrane enzyme glycerol-3-phosphate acyltransferase esterifies an acyl-group to the sn-1 position of sn-glycerol 3-phosphate to form 1-acyl-sn-glycerol 3-phosphate (lysophosphatidic acid or LPA). The next three steps are localized to the endoplasmic reticulum membrane. The enzyme 1-acyl-sn-glycerol-3-phosphate acyltransferase converts LPA into phosphatidic acid (1,2-diacyl-sn-glycerol 3-phosphate) by esterifying an acyl-group to the sn-2 position of the glycerol backbone. Next, magnesium-dependent phosphatidate phosphatase catalyzes the conversion of phosphatidic acid into diacylglycerol. Last, the enzyme diacylglycerol O-acyltransferase synthesizes triacylglycerol from diacylglycerol and a fatty acyl-CoA.

Reactions and transport:
1. NADH + Dihydroxyacetone phosphate + Hydrogen Ion => NAD + Glycerol 3-phosphate; catalyst: Glycerol-3-phosphate dehydrogenase [NAD(+)], cytoplasmic (GPD1)
2. Anteisopentacosanoyl-CoA + Glycerol 3-phosphate => Coenzyme A + LPA(a-25:0/0:0); catalyst: Dihydroxyacetone phosphate acyltransferase (GNPAT)
3. Transport: LPA(a-25:0/0:0) [Mitochondrial Outer Membrane] => LPA(a-25:0/0:0) [Endoplasmic Reticulum Membrane]
4. LPA(a-25:0/0:0) + Anteisoheptadecanoyl-CoA => Coenzyme A + PA(a-25:0/a-17:0); catalyst: 1-acyl-sn-glycerol-3-phosphate acyltransferase alpha (AGPAT1)
5. PA(a-25:0/a-17:0) + Water => DG(a-25:0/a-17:0/0:0) + Phosphate; catalyst: Lipin 1 (LPIN1)
6. DG(a-25:0/a-17:0/0:0) + Anteisoheptadecanoyl-CoA => Coenzyme A + TG(a-25:0/a-17:0/a-17:0); catalyst: Diacylglycerol O-acyltransferase 1 (DGAT1)

Linked pathways:
Glycolysis via Dihydroxyacetone phosphate

Proteins:
Glycerol-3-phosphate dehydrogenase [NAD(+)], cytoplasmic (GPD1, Q5EA88); Dihydroxyacetone phosphate acyltransferase (GNPAT, A4IF87); Lipin 1 (LPIN1, E1BPE8); Diacylglycerol O-acyltransferase 1 (DGAT1, Q8MK44); 1-acyl-sn-glycerol-3-phosphate acyltransferase alpha (AGPAT1, Q95JH2)

Metabolites:
Anteisoheptadecanoyl-CoA; Anteisopentacosanoyl-CoA; Coenzyme A; DG(a-25:0/a-17:0/0:0); Dihydroxyacetone phosphate; Glycerol 3-phosphate; Hydrogen Ion; LPA(a-25:0/0:0); NAD; NADH; PA(a-25:0/a-17:0); Phosphate; TG(a-25:0/a-17:0/a-17:0); Water

References:
PMID 8944226

Pathway: De Novo Triacylglycerol Biosynthesis TG(a-25:0/a-17:0/a-17:0) (SMP0110829, PW111872)